1091045.3 (emmamglass/PATHGENN): Porphyrin and chlorophyll metabolism
Organism: Cutibacterium acnes subsp. defendens ATCC 11828
40 reactions and 51 genes.
The model file names no subsystems; reactions are grouped by the subsystem or pathway that their identifiers have in BiGG, VMH, KEGG or MetaCyc, so a group may be only a fragment of its pathway.
Identifiers like stsi:A4E84_09375 are KEGG genes, often of other species, which seem to stand in for this genome's matching genes.

reaction | equation | compartment | EC | gene rule | PMID
rxn37661_c: Anaerobic Cobalt Chelatase | Co2+ + Sirohydrochlorin <-> Cobalt-precorrin 2 + 2 H+ | cytosol | 4.99.1.3 | stsi:A4E84_09375 or lgo:JCM16774_2166 or kal:KALB_1452 or pac:PPA0423 | -
rxn14270_c: S-adenosyl-L-methionine:cobalt-factor-II C20-methyltransferase | S-Adenosyl-L-methionine + Cobalt-precorrin 2 <-> Cobalt-factor III + S-Adenosyl-homocysteine + H+ | cytosol | 2.1.1.151 | pad:TIIST44_06840 | -
rxn35413_c: Uroporphyrinogen Methyltransferase | 2 S-Adenosyl-L-methionine + UroporphyrinogenIII <-> 2 S-Adenosyl-homocysteine + Precorrin 2 + H+ | cytosol | 2.1.1.107 | pad:TIIST44_06310 or fll:EI427_04130 or pad:TIIST44_06935 | -
rxn03534_c: Precorrin 5 <=> Precorrin 6X | Precorrin 5 + H2O + S-Adenosyl-L-methionine <-> Precorrin 6A + S-Adenosyl-homocysteine + Acetate + 2 H+ | cytosol | 2.1.1.152 | pad:TIIST44_02385 | -
rxn07587_c: S-Adenosyl-L-Methionine:Cobalt-Precorrin-5B (C1)-Methyltransferase | Cobalt-precorrin 5B + S-Adenosyl-L-methionine <-> Cobalt-precorrin 6 + S-Adenosyl-homocysteine + H+ | cytosol | 2.1.1.195 | fpa:FPR_29210 or pth:PTH_0951 or fpra:CG447_11805 or fpr:FP2_02770 | -
rxn03491_c: S-Adenosyl-L-Methionine:1-Precorrin-6Y C5,15-Methyltransferase (C-12-Decarboxylating) | Precorrin 6B + 2 S-Adenosyl-L-methionine <-> Precorrin 8 + CO2 + 2 S-Adenosyl-homocysteine + 2 H+ | cytosol | 2.1.1.132 | pad:TIIST44_06920 | -
rxn03513_c: S-Adenosyl-L-methionine:precorrin-3B C17-methyltransferase | Precorrin 3B + S-Adenosyl-L-methionine <-> Precorrin 4 + S-Adenosyl-homocysteine + 2 H+ | cytosol | 2.1.1.131 | pad:TIIST44_06850 | -
rxn04047_c: precorrin-3B C17-methyltransferase | Cobalt-precorrin 3 + S-Adenosyl-L-methionine <-> Cobalt-precorrin 4 + S-Adenosyl-homocysteine + H+ | cytosol | 2.1.1.131 | pad:TIIST44_06850 | -
rxn03514_c: S-adenosyl-L-methionine:precorrin-4 C11 methyltransferase | S-Adenosyl-L-methionine + Precorrin 4 <-> Precorrin 5 + S-Adenosyl-homocysteine + H+ | cytosol | 2.1.1.133 | pad:TIIST44_06845 | -
rxn30072_c: Precorrin-4 C11-Methyltransferase | S-Adenosyl-L-methionine + Cobalt-precorrin 4 <-> S-Adenosyl-homocysteine + Cobalt-precorrin 5 | cytosol | 2.1.1.133 | pad:TIIST44_06845 | -
rxn02775_c: S-Adenosyl-L-methionine:precorrin-4 C20-methyltransferase | S-Adenosyl-L-methionine + Precorrin 2 <-> Precorrin 3A + S-Adenosyl-homocysteine + H+ | cytosol | 2.1.1.130 | pad:TIIST44_06840 | -
rxn30256_c: Cobalt-Precorrin5A Hydrolase | Cobalt-precorrin 5 + H2O <-> H+ + Acetaldehyde + Cobalt-precorrin 5B | cytosol | 3.7.1.12 | pad:TIIST44_06850 | -
rxn03512_c: Precorrin 8X 11,12-methylmutase | 3 H+ + Precorrin 8 <-> Hydrogenobyrinate | cytosol | 5.4.1.2, 5.4.99.61 | pad:TIIST44_06890 | -
rxn06887_c: rxn06887 | 2 H2O + 2 ATP + 2 L-Glutamine + Hydrogenobyrinate <-> 2 ADP + 2 Phosphate + 2 L-Glutamate + 2 H+ + Hydrogenobyrinate diamide | cytosol | 6.3.5.9 | pad:TIIST44_06930 | -
rxn03540_c: adenosylcobyric acid synthase (glutamine-hydrolysing) | 4 L-Glutamine + Adenosyl cobyrinate diamide + 4 H2O + 4 ATP <-> Adenosylcobyric acid + 4 L-Glutamate + 4 ADP + 4 Phosphate + 4 H+ | cytosol | 6.3.5.10 | sal:Sala_2756 or pad:TIIST44_06835 | -
rxn06979_c: Cobyrinate:L-Glutamine Amido-Ligase (Adp-Forming) | 2 H2O + 2 ATP + 2 L-Glutamine + Cobyrinate <-> 2 ADP + 2 Phosphate + 2 L-Glutamate + 2 H+ + Cob(II)yrinate diamide | cytosol | 6.3.5.11 | pad:TIIST44_06930 | -
rxn10476_c: Hydrogenobyrinic-Acid-A,C-Diamide:Cobalt Cobalt-Ligase (Adp-Forming) | Hydrogenobyrinate diamide + H2O + ATP + Co2+ <-> Cob(II)yrinate diamide + ADP + Phosphate + 5 H+ | cytosol | 6.6.1.2 | pad:TIIST44_10485 or pad:TIIST44_05150 | -
rxn24142_c: Adenosylcobinamide-Phosphate Synthase | (R)-1-Aminopropan-2-yl phosphate + ATP + Adenosylcobyric acid <-> Adenosyl cobinamide phosphate + ADP + Phosphate + H+ | cytosol | 6.3.1.10 | pad:TIIST44_06830 | -
rxn05054_c: adenosylcobyric acid:(R)-1-aminopropan-2-ol ligase (ADP-forming) | 1-Aminopropan-2-ol + ATP + Adenosylcobyric acid <-> ADP + Phosphate + H+ + Adenosyl cobinamide | cytosol | 6.3.1.10 | pad:TIIST44_06830 | -
rxn05029_c: ATP:cobinamide Cobeta-adenosyltransferase | Cobinamide + ATP <-> Triphosphate + Adenosyl cobinamide | cytosol | 2.5.1.17 | pad:TIIST44_06925 or pad:TIIST44_08430 | -
rxn03535_c: ATP:cob(I)yrinic acid-a,c-diamide Cobeta-adenosyltransferase | Cob(I)yrinate diamide + ATP <-> Adenosyl cobyrinate diamide + Triphosphate | cytosol | 2.5.1.17 | pad:TIIST44_06925 or pad:TIIST44_08430 | -
rxn08194_c: Atp:Cob(I)Alamin Co-Beta-Adenosyltransferase | Cbl + ATP <-> Calomide + Triphosphate | cytosol | 2.5.1.17 | pad:TIIST44_06925 or pad:TIIST44_08430 | -
rxn19322_c: Cobs | Adenosylcobinamide-GDP + alpha-Ribazole <-> Calomide + H+ + GMP | cytosol | 2.7.8.26 | pad:TIIST44_06950 | -
rxn04050_c: precorrin-6A reductase | NADPH + 2 H+ + Cobalt-precorrin 6 <-> Cobalt-precorrin 6B + NADP | cytosol | 1.3.1.54 | cacn:RN83_02680 | -
rxn03492_c: precorrin-6Y:NADP+ oxidoreductase | NADP + Precorrin 6B <-> Precorrin 6A + NADPH + H+ | cytosol | 1.3.1.54 | cacn:RN83_02680 | -
rxn38087_c: CobT | Dimethylbenzimidazole + Nicotinate ribonucleotide <-> Niacin + alpha-Ribazole 5'-phosphate + H+ | cytosol | 2.4.2.21 | bpl:BURPS1106A_1037 or bpsa:BBU_1201 or pad:TIIST44_06945 or pad:TIIST44_09875 | -
rxn03150_c: alpha-ribazole 5-phosphate phosphatase | H2O + alpha-Ribazole 5'-phosphate -> alpha-Ribazole + Phosphate | cytosol | 3.1.3.73 | mhas:MHAS_01469 | -
rxn31826_c: Ferroxidase, Iron Ii:Oxygen Oxidoreductase | 4 Fe2+ + O2 + 4 H+ <-> 4 fe3 + 2 H2O | cytosol | 1.16.3.1 | opr:Ocepr_1968 | -
rxn38136_c: (S)-4-Amino-5-oxopentanoate 4,5-aminomutase | L-Glutamate1-semialdehyde <-> 5-Aminolevulinate | cytosol | 5.4.3.8 | pad:TIIST44_06205 or ckp:ckrop_1905 | -
rxn28081_c: 5-Aminolevulinate hydro-lyase(adding 5-aminolevulinate and | 2 5-Aminolevulinate -> Porphobilinogen + 2 H2O + H+ | cytosol | 4.2.1.24 | pad:TIIST44_06210 | -
rxn30743_c: (4-[2-carboxyethyl]-3-[carboxymethyl]pyrrol-2-yl)methyltransferase (hydrolysing) | H2O + 4 Porphobilinogen -> 4 NH3 + Hydroxymethylbilane | cytosol | 2.5.1.61, 4.3.1.8 | pad:TIIST44_06220 | -
rxn31104_c: Hydroxymethylbilane hydro-lyase(cyclizing) | Hydroxymethylbilane <-> UroporphyrinogenIII + H2O | cytosol | 4.2.1.75 | pad:TIIST44_06310 or pad:TIIST44_06215 | -
rxn27432_c: Uroporphyrinogen Iii Decarboxylase | 4 H+ + UroporphyrinogenIII -> CoproporphyrinogenIII + 4 CO2 | cytosol | 4.1.1.37 | pad:TIIST44_06230 | -
rxn32318_c: Coproporphyrinogen-Iii:S-Adenosyl-L-Methionine Oxidoreductase(Decarboxylating) | 2 S-Adenosyl-L-methionine + CoproporphyrinogenIII <-> 2 CO2 + 2 L-Methionine + ProtoporphyrinogenIX + 2 5'-Deoxyadenosine | cytosol | 1.3.98.3, 1.3.99.22 | dca:Desca_1885 | -
rxn31241_c: Protoporphyrinogen Oxidase (Ppox) | 2 ProtoporphyrinogenIX + 3 O2 <-> 6 H2O + 2 Protoporphyrin | cytosol | 1.3.3.4 | masz:C9I28_14880 or pad:TIIST44_03165 or pad:TIIST44_06225 | -
rxn38539_c: Magnesium-protoporphyrin IX chelatase | Mg + Protoporphyrin + H2O + ATP <-> Mg-protoporphyrin IX + ADP + Phosphate + 3 H+ | cytosol | 6.6.1.1 | pad:TIIST44_05145 or pad:TIIST44_05140 or mka:MK0192 or pad:TIIST44_10495 or pad:TIIST44_10500 or mass:CR152_27465 | -
rxn30378_c: FCLT | Protoporphyrin + Fe2+ <-> Heme + 2 H+ | cytosol | 4.99.1.1 | pad:TIIST44_06240 | -
rxn38143_c: Heme O Biosynthesis | Heme + Farnesyldiphosphate + H2O <-> hemeO + PPi + H+ | cytosol | 2.5.1.- | pad:TIIST44_00805 | -
rxn35415_c: RXN-10642 | UroporphyrinogenI + 4 H+ -> CoproporphyrinogenI + 4 CO2 | cytosol | 4.1.1.37 | pad:TIIST44_06230 | -
rxn04052_c: precorrin-8X methylmutase | Cobalt-precorrin 8 <-> Cobyrinate + H+ | cytosol | 5.4.1.2, 5.4.99.60 | pad:TIIST44_06890 | -